# Monobactam biosynthesis - Pyrococcus sp. NA2
KEGG pathway pyn00261
Organism: Pyrococcus sp. NA2 (Prokaryotes > Archaea > Methanobacteriota > Pyrococcus)
Derived from the reference map by orthology, which does not show that the pathway is active here.
Class: Metabolism > Biosynthesis of other secondary metabolites

## Reactions
- L-Aspartate => 4-Phospho-L-aspartate. ATP + L-Aspartate <=> ADP + 4-Phospho-L-aspartate (R00480, EC 2.7.2.4). Catalysed by aspartate kinase: PNA2_1710, PNA2_1711.
- Sulfate => Adenylyl sulfate. ATP + Sulfate <=> Diphosphate + Adenylyl sulfate (R00529, EC 2.7.7.4). Catalysed by sulfate adenylyltransferase: PNA2_1049.

## Other genes on the map
- PNA2_1707: aspartate-semialdehyde dehydrogenase [K00133; EC 1.2.1.11]
